One subsystem of agita_genomic (mishakula-group/Dechloromonas_agitata_GSM), a genome-scale metabolic model of an organism or community that the file does not name: 42 reactions and 3 genes.

1. Succinyl-CoA:acetyl-CoA C-acyltransferase, EC 2.3.1.16
   CoA-c0 + 3-Oxoadipyl-CoA-c0 -> Acetyl-CoA-c0 + Succinyl-CoA-c0  (cytosol)
   Genes: NZ_KI912532_1_2268105_2269373

2. 3-Hydroxypropionyl-CoA hydro-lyase, EC 4.2.1.17
   3-Hydroxypropanoyl-CoA-c0 <-> H2O-c0 + Acrylyl-CoA-c0  (cytosol)
   Genes: NZ_KI912532_1_2270378_2272243

3. 3-Hydroxyisopentyl-CoA hydro-lyase, EC 4.2.1.17
   3-Hydroxyisovaleryl-CoA-c0 <-> H2O-c0 + H+-c0 + Dimethylacryloyl-CoA-c0  (cytosol)
   Genes: NZ_KI912532_1_2270378_2272243

4. (S)-3-Hydroxydodecanoyl-CoA hydro-lyase, EC 4.2.1.17
   (S)-3-Hydroxydodecanoyl-CoA-c0 <-> H2O-c0 + (2E)-Dodecenoyl-CoA-c0  (cytosol)
   Genes: NZ_KI912532_1_2270378_2272243

5. (2S,3S)-3-Hydroxy-2-methylbutanoyl-CoA hydro-liase, EC 4.2.1.17
   2-methyl-3-hydroxy-butyryl-CoA-c0 <-> H2O-c0 + Tiglyl-CoA-c0  (cytosol)
   Genes: NZ_KI912532_1_2270378_2272243

6. Enoyl-CoA-hydratase-1, EC 4.2.1.17
   H2O-c0 + H+-c0 + Tiglyl-CoA-c0 <-> 3-Hydroxy-2-methyl-butyryl-CoA  (cytosol)
   Genes: NZ_KI912532_1_2270378_2272243

7. (S)-3-Hydroxyisobutyryl-CoA hydro-lyase, EC 4.2.1.17
   H2O-c0 + Methacrylyl-CoA-c0 <-> (S)-3-Hydroxyisobutyryl-CoA-c0  (cytosol)
   Genes: NZ_KI912532_1_2270378_2272243

8. (S)-3-Hydroxyhexadecanoyl-CoA hydro-lyase, EC 4.2.1.17
   (S)-3-Hydroxyhexadecanoyl-CoA-c0 <-> H2O-c0 + (2E)-Hexadecenoyl-CoA-c0  (cytosol)
   Genes: NZ_KI912532_1_2270378_2272243

9. (S)-3-Hydroxytetradecanoyl-CoA hydro-lyase, EC 4.2.1.17
   (S)-3-Hydroxytetradecanoyl-CoA-c0 <-> H2O-c0 + (2E)-Tetradecenoyl-CoA-c0  (cytosol)
   Genes: NZ_KI912532_1_2270378_2272243

10. (S)-Hydroxydecanoyl-CoA hydro-lyase, EC 4.2.1.17
   (S)-Hydroxydecanoyl-CoA-c0 <-> H2O-c0 + (2E)-Decenoyl-CoA-c0  (cytosol)
   Genes: NZ_KI912532_1_2270378_2272243

11. (S)-Hydroxyoctanoyl-CoA hydro-lyase, EC 4.2.1.17
   (S)-Hydroxyoctanoyl-CoA-c0 <-> H2O-c0 + (2E)-Octenoyl-CoA-c0  (cytosol)
   Genes: NZ_KI912532_1_2270378_2272243

12. (S)-Hydroxyhexanoyl-CoA hydro-lyase, EC 4.2.1.17
   (S)-Hydroxyhexanoyl-CoA-c0 <-> H2O-c0 + (2E)-Hexenoyl-CoA-c0  (cytosol)
   Genes: NZ_KI912532_1_2270378_2272243

13. cis-2-Methyl-5-isopropylhexa-2,5-dienoyl-CoA hydro-lyase, EC 4.2.1.17
   H2O-c0 + cis-2-Methyl-5-isopropylhexa-2,5-dienoyl-CoA <-> 3-Hydroxy-2,6-dimethyl-5-methylene-heptanoyl-CoA  (cytosol)
   Genes: NZ_KI912532_1_2270378_2272243

14. trans-2-Methyl-5-isopropylhexa-2,5-dienoyl-CoA hydro-lyase, EC 4.2.1.17
   H2O-c0 + trans-2-Methyl-5-isopropylhexa-2,5-dienoyl-CoA <-> 3-Hydroxy-2,6-dimethyl-5-methylene-heptanoyl-CoA  (cytosol)
   Genes: NZ_KI912532_1_2270378_2272243

15. (3S)-3-hydroxyacyl-CoA hydro-lyase, EC 4.2.1.17
   H2O-c0 + 5-Carboxy-2-pentenoyl-CoA <-> H+-c0 + (3S)-3-Hydroxyadipyl-CoA-c0  (cytosol)
   Genes: NZ_KI912532_1_2270378_2272243

16. (S)-3-Hydroxyhexadecanoyl-CoA:NAD+ oxidoreductase, EC 1.1.1.35
   NAD-c0 + (S)-3-Hydroxyhexadecanoyl-CoA-c0 <-> H+-c0 + NADH-c0 + 3-Oxopalmitoyl-CoA-c0  (cytosol)
   Genes: NZ_KI912532_1_2270363_2272231

17. (S)-3-hydroxydodecanoyl-CoA:NAD+ oxidoreductase, EC 1.1.1.35
   NAD-c0 + (S)-3-Hydroxydodecanoyl-CoA-c0 <-> H+-c0 + NADH-c0 + 3-Oxododecanoyl-CoA-c0  (cytosol)
   Genes: NZ_KI912532_1_2270363_2272231

18. (S)-hydroxydecanoyl-CoA:NAD+ oxidoreductase, EC 1.1.1.35
   NAD-c0 + (S)-Hydroxydecanoyl-CoA-c0 <-> H+-c0 + NADH-c0 + 3-Oxodecanoyl-CoA-c0  (cytosol)
   Genes: NZ_KI912532_1_2270363_2272231

19. (S)-hydroxyoctanoyl-CoA:NAD+ oxidoreductase, EC 1.1.1.35
   NAD-c0 + (S)-Hydroxyoctanoyl-CoA-c0 <-> H+-c0 + NADH-c0 + 3-Oxooctanoyl-CoA-c0  (cytosol)
   Genes: NZ_KI912532_1_2270363_2272231

20. (S)-hydroxyhexanoyl-CoA:NAD+ oxidoreductase, EC 1.1.1.35
   NAD-c0 + (S)-Hydroxyhexanoyl-CoA-c0 <-> H+-c0 + NADH-c0 + 3-Oxohexanoyl-CoA-c0  (cytosol)
   Genes: NZ_KI912532_1_2270363_2272231

21. 3alpha,7alpha,24-trihydroxy-5beta-cholestanoyl-CoA:NAD+ oxidoreductase, EC 1.1.1.35
   NAD-c0 + 3alpha,7alpha,24-Trihydroxy-5beta-cholestanoyl-CoA <-> H+-c0 + NADH-c0 + 3alpha,7alpha-Dihydroxy-5beta-24-oxocholestanoyl-CoA  (cytosol)
   Genes: NZ_KI912532_1_2270363_2272231

22. 3alpha,7alpha,12alpha,24-tetrahydroxy-5beta-cholestanoyl-CoA:NAD+ oxidoreductase, EC 1.1.1.35
   NAD-c0 + 3alpha,7alpha,12alpha,24-Tetrahydroxy-5beta-cholestanoyl-CoA-c0 <-> H+-c0 + NADH-c0 + 3alpha,7alpha,12alpha-Trihydroxy-5beta-24-oxocholestanoyl-CoA  (cytosol)
   Genes: NZ_KI912532_1_2270363_2272231

23. 3alpha,7alpha,12alpha,24-tetrahydroxy-5beta-cholestanoyl-CoA:NAD+ oxidoreductase, EC 1.1.1.35
   NAD-c0 + (24R,25R)-3alpha,7alpha,12alpha,24-Tetrahydroxy-5beta-cholestan-26- oyl-CoA <-> H+-c0 + NADH-c0 + 3alpha,7alpha,12alpha-Trihydroxy-5beta-24-oxocholestanoyl-CoA  (cytosol)
   Genes: NZ_KI912532_1_2270363_2272231

24. (3S)-3-Hydroxyacyl-CoA:NAD+ oxidoreductase, EC 1.1.1.35
   NAD-c0 + (Hydroxymethylphenyl)succinyl-CoA-c0 <-> H+-c0 + NADH-c0 + Benzoylsuccinyl-CoA  (cytosol)
   Genes: NZ_KI912532_1_2270363_2272231

25. (S)-3-hydroxyacyl-CoA:NAD+ oxidoreductase, EC 1.1.1.35
   H+-c0 + NADH-c0 + 3-Oxoadipyl-CoA-c0 -> NAD-c0 + (3S)-3-Hydroxyadipyl-CoA-c0  (cytosol)
   Genes: NZ_KI912532_1_2270363_2272231

26. (S)-3-Hydroxybutanoyl-CoA:NAD+ oxidoreductase, EC 1.1.1.35
   NAD-c0 + (S)-3-Hydroxybutyryl-CoA-c0 -> H+-c0 + NADH-c0 + Acetoacetyl-CoA-c0  (cytosol)
   Genes: NZ_KI912532_1_2270363_2272231 Closed in the default model.

27. (3S)-3-Hydroxyacyl-CoA:NAD+ oxidoreductase, EC 1.1.1.35
   NAD-c0 + (S)-3-Hydroxyacyl-CoA-c0 <-> H+-c0 + NADH-c0 + 3-Oxoacyl-CoA-c0  (cytosol)
   Genes: NZ_KI912532_1_2270363_2272231

28. (S)-3-Hydroxytetradecanoyl-CoA:NAD+ oxidoreductase, EC 1.1.1.35
   H+-c0 + NADH-c0 + 3-Oxotetradecanoyl-CoA-c0 -> NAD-c0 + (S)-3-Hydroxytetradecanoyl-CoA-c0  (cytosol)
   Genes: NZ_KI912532_1_2270363_2272231

29. rxn07680, EC 1.1.1.35
   NAD-c0 + 3-Hydroxy-OPC8-CoA <-> H+-c0 + NADH-c0 + 3-Oxo-OPC8-CoA  (cytosol)
   Genes: NZ_KI912532_1_2270363_2272231

30. rxn07684, EC 1.1.1.35
   NAD-c0 + 3-Hydroxy-OPC6-CoA <-> H+-c0 + NADH-c0 + 3-Oxo-OPC6-CoA  (cytosol)
   Genes: NZ_KI912532_1_2270363_2272231

31. rxn07688, EC 1.1.1.35
   NAD-c0 + 3-Hydroxy-OPC4-CoA <-> H+-c0 + NADH-c0 + 3-Oxo-OPC4-CoA  (cytosol)
   Genes: NZ_KI912532_1_2270363_2272231

32. 3-hydroxy-5-methylhex-4-enoyl-CoA:NAD+ oxidoreductase, EC 1.1.1.35
   NAD-c0 + 3-Hydroxy-5-methylhex-4-enoyl-CoA <-> H+-c0 + NADH-c0 + 5-Methyl-3-oxo-4-hexenoyl-CoA  (cytosol)
   Genes: NZ_KI912532_1_2270363_2272231

33. Enoyl-CoA hydratase, EC 4.2.1.17
   H2O-c0 + H+-c0 + Methacrylyl-CoA-c0 <-> 3-Hydroxyisobutyryl-CoA  (cytosol)
   Genes: NZ_KI912532_1_2270378_2272243

34. 3-Hydroxy-2-methylpropanoate:NAD+ oxidoreductase, EC 1.1.1.35
   NAD-c0 + (2R)-3-hydroxy-2-methylpropanoate <-> H+-c0 + NADH-c0 + (S)-Methylmalonate semialdehyde-c0  (cytosol)
   Genes: NZ_KI912532_1_2270363_2272231

35. 3-hydroxyacyl-CoA dehydrogenase (3-oxooctadecanoyl-CoA), EC 1.1.1.35
   NAD-c0 + (S)-3-Hydroxyoctadecanoyl-CoA-c0 -> H+-c0 + NADH-c0 + 3-Oxostearoyl-CoA-c0  (cytosol)
   Genes: NZ_KI912532_1_2270363_2272231

36. (3S)-3-Hydroxyacyl-CoA hydro-lyase, EC 4.2.1.17
   (S)-3-Hydroxyacyl-CoA-c0 <-> H2O-c0 + trans-2-Enoyl-CoA  (cytosol)
   Genes: NZ_KI912532_1_2270378_2272243

37. (3R)-3-Hydroxyacyl-CoA hydro-lyase, EC 4.2.1.17
   (R)-3-Hydroxyacyl-CoA <-> H2O-c0 + cis-2,3-Dehydroacyl-CoA  (cytosol)
   Genes: NZ_KI912532_1_2270378_2272243

38. rxn07679, EC 4.2.1.17
   3-Hydroxy-OPC8-CoA <-> H2O-c0 + trans-2-Enoyl-OPC8-CoA  (cytosol)
   Genes: NZ_KI912532_1_2270378_2272243

39. rxn07683, EC 4.2.1.17
   3-Hydroxy-OPC6-CoA <-> H2O-c0 + trans-2-Enoyl-OPC6-CoA  (cytosol)
   Genes: NZ_KI912532_1_2270378_2272243

40. rxn07687, EC 4.2.1.17
   3-Hydroxy-OPC4-CoA <-> H2O-c0 + trans-2-Enoyl-OPC4-CoA  (cytosol)
   Genes: NZ_KI912532_1_2270378_2272243

41. 3-hydroxy-5-methylhex-4-enoyl-CoA hydro-lyase, EC 4.2.1.17
   H2O-c0 + (2E)-5-Methylhexa-2,4-dienoyl-CoA <-> 3-Hydroxy-5-methylhex-4-enoyl-CoA  (cytosol)
   Genes: NZ_KI912532_1_2270378_2272243

42. 3-hydroxyacyl-CoA dehydratase (3-hydroxyoctadecanoyl-CoA), EC 4.2.1.17
   (S)-3-Hydroxyoctadecanoyl-CoA-c0 <-> H2O-c0 + (2E)-Octadecenoyl-CoA-c0  (cytosol)
   Genes: NZ_KI912532_1_2270378_2272243

Subsystem: phenylacetate degradation I (aerobic)